AGORA2 Escherichia coli KTE74: Transport, periplasmatic (part 2 of 6)
Organism: Escherichia coli KTE74
1151 reactions.

reaction | equation | compartment | EC | gene rule | PMID
ALAGLNtex: L-alanyl-L-glutamine diffusion extracellular to periplasm | L-alanyl-L-glutamine [extracellular space] ⇌ L-alanyl-L-glutamine [periplasm] | several | - | - | -
ALAGLNabcpp: L-alanyl-L-glutamine transport via ABC system, periplasmatic | L-alanyl-L-glutamine [periplasm] + ATP [cytosol] + H2O [cytosol] → ADP [cytosol] + L-alanyl-L-glutamine [cytosol] + H+ [cytosol] + phosphate [cytosol] | several | - | - | -
ALAGLUtex: L-alanyl-L-glutamate diffusion extracellular to periplasm | L-alanyl-L-glutamate [extracellular space] ⇌ L-alanyl-L-glutamate [periplasm] | several | - | - | -
ALAGLUabcpp: L-alanyl-L-glutamate transport via ABC system, periplasmatic | L-alanyl-L-glutamate [periplasm] + ATP [cytosol] + H2O [cytosol] → ADP [cytosol] + L-alanyl-L-glutamate [cytosol] + H+ [cytosol] + phosphate [cytosol] | several | - | - | -
ALAGLYtex: L-alanylglycine diffusion extracellular to periplasm | L-alanylglycine [extracellular space] ⇌ L-alanylglycine [periplasm] | several | - | - | -
ALAGLYabcpp: L-alanylglycine transport via ABC system, periplasmatic | L-alanylglycine [periplasm] + ATP [cytosol] + H2O [cytosol] → ADP [cytosol] + L-alanylglycine [cytosol] + H+ [cytosol] + phosphate [cytosol] | several | - | - | -
ALAHIStex: L-alanyl-L-histidine diffusion extracellular to periplasm | L-alanyl-L-histidine [extracellular space] ⇌ L-alanyl-L-histidine [periplasm] | several | - | - | -
ALAHISabcpp: L-alanyl-L-histidine transport via ABC system, periplasmatic | L-alanyl-L-histidine [periplasm] + ATP [cytosol] + H2O [cytosol] → ADP [cytosol] + L-alanyl-L-histidine [cytosol] + H+ [cytosol] + phosphate [cytosol] | several | - | - | -
ALALEUtex: L-alanyl-L-leucine diffusion extracellular to periplasm | L-alanyl-L-leucine [extracellular space] ⇌ L-alanyl-L-leucine [periplasm] | several | - | - | -
ALALEUabcpp: L-alanyl-L-leucine transport via ABC system, periplasmatic | L-alanyl-L-leucine [periplasm] + ATP [cytosol] + H2O [cytosol] → ADP [cytosol] + L-alanyl-L-leucine [cytosol] + H+ [cytosol] + phosphate [cytosol] | several | - | - | -
ALATHRtex: L-alanyl-L-threonine diffusion extracellular to periplasm | L-alanyl-L-threonine [extracellular space] ⇌ L-alanyl-L-threonine [periplasm] | several | - | - | -
ALATHRabcpp: L-alanyl-L-threonine transport via ABC system, periplasmatic | L-alanyl-L-threonine [periplasm] + ATP [cytosol] + H2O [cytosol] → ADP [cytosol] + L-alanyl-L-threonine [cytosol] + H+ [cytosol] + phosphate [cytosol] | several | - | - | -
ALA_Dtex: D-alanine diffusion extracellular to periplasm | D-alanine [extracellular space] ⇌ D-alanine [periplasm] | several | - | - | -
DALAt2rpp: D-Alanine Transport via Proton Symport, periplasmatic | D-alanine [periplasm] + H+ [periplasm] ⇌ D-alanine [cytosol] + H+ [cytosol] | several | - | - | -
ALA_Ltex: L-alanine diffusion extracellular to periplasm | L-alanine [extracellular space] ⇌ L-alanine [periplasm] | several | - | - | -
ALAPAT4tepp: Transport of Alanine via Pat4, periplasmatic | L-alanine [periplasm] ⇌ L-alanine [cytosol] | several | - | - | -
ALAt2pp: L-alanine transport in via proton symport, periplasmatic | L-alanine [periplasm] + H+ [periplasm] → L-alanine [cytosol] + H+ [cytosol] | several | - | - | -
ALLTNtex: Allantoin diffusion extracellular to periplasm | Allantoin [extracellular space] ⇌ Allantoin [periplasm] | several | - | - | -
ALLTNt2rpp: Allatoin transport in via proton symport, periplasmatic | Allantoin [periplasm] + H+ [periplasm] ⇌ Allantoin [cytosol] + H+ [cytosol] | several | - | - | -
ALPZ_4OH_GLCtex: 4-Hydroxyalprazolam Glucuronide diffusion extracellular to periplasm | 4-Hydroxyalprazolam Glucuronide [extracellular space] ⇌ 4-Hydroxyalprazolam Glucuronide [periplasm] | several | - | - | -
ALPZ_4OH_GLCt2pp: Glucuronate transport in via proton symport 4-Hydroxyalprazolam Glucuronide, periplasmatic | 4-Hydroxyalprazolam Glucuronide [periplasm] + H+ [periplasm] → 4-Hydroxyalprazolam Glucuronide [cytosol] + H+ [cytosol] | several | - | - | -
ALPZ_4OHtepp: beta-glucuronidase reaction product export 4-Hydroxyalprazolam, periplasmatic | 4-Hydroxyalprazolam [cytosol] → 4-Hydroxyalprazolam [periplasm] | several | - | - | -
ALPZ_4OHtex: 4-Hydroxyalprazolam diffusion extracellular to periplasm | 4-Hydroxyalprazolam [extracellular space] ⇌ 4-Hydroxyalprazolam [periplasm] | several | - | - | -
ALPZ_AOH_GLCtex: Alpha-Hydroxyalprazolam Glucuronide diffusion extracellular to periplasm | Alpha-Hydroxyalprazolam Glucuronide [extracellular space] ⇌ Alpha-Hydroxyalprazolam Glucuronide [periplasm] | several | - | - | -
ALPZ_AOH_GLCt2pp: Glucuronate transport in via proton symport Alpha-Hydroxyalprazolam Glucuronide, periplasmatic | Alpha-Hydroxyalprazolam Glucuronide [periplasm] + H+ [periplasm] → Alpha-Hydroxyalprazolam Glucuronide [cytosol] + H+ [cytosol] | several | - | - | -
ALPZ_AOHtepp: beta-glucuronidase reaction product export Alpha-Hydroxyalprazolam, periplasmatic | Alpha-Hydroxyalprazolam [cytosol] → Alpha-Hydroxyalprazolam [periplasm] | several | - | - | -
ALPZ_AOHtex: Alpha-Hydroxyalprazolam diffusion extracellular to periplasm | Alpha-Hydroxyalprazolam [extracellular space] ⇌ Alpha-Hydroxyalprazolam [periplasm] | several | - | - | -
AM14_GLCtex: Desmethylalfentanil Glucuronide (AM14 Glucuronide) diffusion extracellular to periplasm | Desmethylalfentanil Glucuronide (AM14 Glucuronide) [extracellular space] ⇌ Desmethylalfentanil Glucuronide (AM14 Glucuronide) [periplasm] | several | - | - | -
AM14_GLCt2pp: Glucuronate transport in via proton symport Desmethylalfentanil Glucuronide (AM14 Glucuronide), periplasmatic | Desmethylalfentanil Glucuronide (AM14 Glucuronide) [periplasm] + H+ [periplasm] → Desmethylalfentanil Glucuronide (AM14 Glucuronide) [cytosol] + H+ [cytosol] | several | - | - | -
AM14tepp: beta-glucuronidase reaction product export Desmethylalfentanil (AM14), periplasmatic | Desmethylalfentanil (AM14) [cytosol] → Desmethylalfentanil (AM14) [periplasm] | several | - | - | -
AM14tex: Desmethylalfentanil (AM14) diffusion extracellular to periplasm | Desmethylalfentanil (AM14) [extracellular space] ⇌ Desmethylalfentanil (AM14) [periplasm] | several | - | - | -
AM1CCStepp: beta-glucuronidase reaction product export AM1c (cyclosporine), periplasmatic | AM1c (cyclosporine) [cytosol] → AM1c (cyclosporine) [periplasm] | several | - | - | -
AM1CCStex: AM1c (cyclosporine) diffusion extracellular to periplasm | AM1c (cyclosporine) [extracellular space] ⇌ AM1c (cyclosporine) [periplasm] | several | - | - | -
AM1CGLCtex: AM1c-glucuronide (cyclosporine) diffusion extracellular to periplasm | AM1c-glucuronide (cyclosporine) [extracellular space] ⇌ AM1c-glucuronide (cyclosporine) [periplasm] | several | - | - | -
AM1CGLCt2pp: Glucuronate transport in via proton symport AM1c-glucuronide (cyclosporine), periplasmatic | AM1c-glucuronide (cyclosporine) [periplasm] + H+ [periplasm] → AM1c-glucuronide (cyclosporine) [cytosol] + H+ [cytosol] | several | - | - | -
AM5_GLCtex: N-(4-Hydroxyphenyl)Propanamide Glucuronide (AM5 Glucuronide) diffusion extracellular to periplasm | N-(4-Hydroxyphenyl)Propanamide Glucuronide (AM5 Glucuronide) [extracellular space] ⇌ N-(4-Hydroxyphenyl)Propanamide Glucuronide (AM5 Glucuronide) [periplasm] | several | - | - | -
AM5_GLCt2pp: Glucuronate transport in via proton symport N-(4-Hydroxyphenyl)Propanamide Glucuronide (AM5 Glucuronide), periplasmatic | N-(4-Hydroxyphenyl)Propanamide Glucuronide (AM5 Glucuronide) [periplasm] + H+ [periplasm] → N-(4-Hydroxyphenyl)Propanamide Glucuronide (AM5 Glucuronide) [cytosol] + H+ [cytosol] | several | - | - | -
AM5tepp: beta-glucuronidase reaction product export N-(4-Hydroxyphenyl)Propanamide (AM5), periplasmatic | N-(4-Hydroxyphenyl)Propanamide (AM5) [cytosol] → N-(4-Hydroxyphenyl)Propanamide (AM5) [periplasm] | several | - | - | -
AM5tex: N-(4-Hydroxyphenyl)Propanamide (AM5) diffusion extracellular to periplasm | N-(4-Hydroxyphenyl)Propanamide (AM5) [extracellular space] ⇌ N-(4-Hydroxyphenyl)Propanamide (AM5) [periplasm] | several | - | - | -
AM6_GLCtex: Desmethylnoralfentanil Glucuronide (AM6 Glucuronide) diffusion extracellular to periplasm | Desmethylnoralfentanil Glucuronide (AM6 Glucuronide) [extracellular space] ⇌ Desmethylnoralfentanil Glucuronide (AM6 Glucuronide) [periplasm] | several | - | - | -
AM6_GLCt2pp: Glucuronate transport in via proton symport Desmethylnoralfentanil Glucuronide (AM6 Glucuronide), periplasmatic | Desmethylnoralfentanil Glucuronide (AM6 Glucuronide) [periplasm] + H+ [periplasm] → Desmethylnoralfentanil Glucuronide (AM6 Glucuronide) [cytosol] + H+ [cytosol] | several | - | - | -
AM6tepp: beta-glucuronidase reaction product export Desmethylnoralfentanil (AM6), periplasmatic | Desmethylnoralfentanil (AM6) [cytosol] → Desmethylnoralfentanil (AM6) [periplasm] | several | - | - | -
AM6tex: Desmethylnoralfentanil (AM6) diffusion extracellular to periplasm | Desmethylnoralfentanil (AM6) [extracellular space] ⇌ Desmethylnoralfentanil (AM6) [periplasm] | several | - | - | -
AMIO_C_GLCtex: Carboxylamiodarone Glucuronide (M19) diffusion extracellular to periplasm | Carboxylamiodarone Glucuronide (M19) [extracellular space] ⇌ Carboxylamiodarone Glucuronide (M19) [periplasm] | several | - | - | -
AMIO_C_GLCt2pp: Glucuronate transport in via proton symport Carboxylamiodarone Glucuronide (M19), periplasmatic | Carboxylamiodarone Glucuronide (M19) [periplasm] + H+ [periplasm] → Carboxylamiodarone Glucuronide (M19) [cytosol] + H+ [cytosol] | several | - | - | -
AMIO_Ctepp: beta-glucuronidase reaction product export Carboxylamiodarone (M12), periplasmatic | Carboxylamiodarone (M12) [cytosol] → Carboxylamiodarone (M12) [periplasm] | several | - | - | -
AMIO_Ctex: Carboxylamiodarone (M12) diffusion extracellular to periplasm | Carboxylamiodarone (M12) [extracellular space] ⇌ Carboxylamiodarone (M12) [periplasm] | several | - | - | -
AMIO_GLCtex: Amiodarone Glucuronide (M16) diffusion extracellular to periplasm | Amiodarone Glucuronide (M16) [extracellular space] ⇌ Amiodarone Glucuronide (M16) [periplasm] | several | - | - | -
AMIO_GLCt2pp: Glucuronate transport in via proton symport Amiodarone Glucuronide (M16), periplasmatic | Amiodarone Glucuronide (M16) [periplasm] + H+ [periplasm] → Amiodarone Glucuronide (M16) [cytosol] + H+ [cytosol] | several | - | - | -
AMIOtepp: beta-glucuronidase reaction product export Amiodarone, periplasmatic | Amiodarone [cytosol] → Amiodarone [periplasm] | several | - | - | -
AMIOtex: Amiodarone diffusion extracellular to periplasm | Amiodarone [extracellular space] ⇌ Amiodarone [periplasm] | several | - | - | -
AMNTD_M6_GLCtex: Amantadine M6 Glucuronide diffusion extracellular to periplasm | Amantadine M6 Glucuronide [extracellular space] ⇌ Amantadine M6 Glucuronide [periplasm] | several | - | - | -
AMNTD_M6_GLCt2pp: Glucuronate transport in via proton symport Amantadine M6 Glucuronide, periplasmatic | Amantadine M6 Glucuronide [periplasm] + H+ [periplasm] → Amantadine M6 Glucuronide [cytosol] + H+ [cytosol] | several | - | - | -
AMNTD_M6tepp: beta-glucuronidase reaction product export Oxidation Product Of M3 M6, periplasmatic | Oxidation Product Of M3 M6 [cytosol] → Oxidation Product Of M3 M6 [periplasm] | several | - | - | -
AMNTD_M6tex: Oxidation Product Of M3 M6 diffusion extracellular to periplasm | Oxidation Product Of M3 M6 [extracellular space] ⇌ Oxidation Product Of M3 M6 [periplasm] | several | - | - | -
AMN_B_GLY_GLCtex: 4-Aminobenzoylglycine Glucuronide diffusion extracellular to periplasm | 4-Aminobenzoylglycine Glucuronide [extracellular space] ⇌ 4-Aminobenzoylglycine Glucuronide [periplasm] | several | - | - | -
AMN_B_GLY_GLCt2pp: Glucuronate transport in via proton symport 4-Aminobenzoylglycine Glucuronide, periplasmatic | 4-Aminobenzoylglycine Glucuronide [periplasm] + H+ [periplasm] → 4-Aminobenzoylglycine Glucuronide [cytosol] + H+ [cytosol] | several | - | - | -
AMN_B_GLYtepp: beta-glucuronidase reaction product export 4-Aminobenzoylglycine, periplasmatic | 4-Aminobenzoylglycine [cytosol] → 4-Aminobenzoylglycine [periplasm] | several | - | - | -
AMN_B_GLYtex: 4-Aminobenzoylglycine diffusion extracellular to periplasm | 4-Aminobenzoylglycine [extracellular space] ⇌ 4-Aminobenzoylglycine [periplasm] | several | - | - | -
ANZPtex: 7-Amino Nitrozepam diffusion extracellular to periplasm | 7-Amino Nitrozepam [extracellular space] ⇌ 7-Amino Nitrozepam [periplasm] | several | - | - | -
ARAB_Ltex: L-arabinose diffusion extracellular to periplasm | L-arabinose [extracellular space] ⇌ L-arabinose [periplasm] | several | - | - | -
ARBabcpp: L-arabinose transport via ABC system, periplasmatic | L-arabinose [periplasm] + ATP [cytosol] + H2O [cytosol] → ADP [cytosol] + L-arabinose [cytosol] + H+ [cytosol] + phosphate [cytosol] | several | 3.6.3.17 | - | -
ARBt2rpp: L-arabinose transport via proton symport, periplasmatic | L-arabinose [periplasm] + H+ [periplasm] ⇌ L-arabinose [cytosol] + H+ [cytosol] | several | - | - | -
ARBTtex: Arbutin diffusion extracellular to periplasm | Arbutin [extracellular space] ⇌ Arbutin [periplasm] | several | - | - | -
ARBTptspp: arbutin transport via PEP:Pyr PTS, periplasmatic | Arbutin [periplasm] + Phosphoenolpyruvate [cytosol] → Arbutin 6-phosphate [cytosol] + Pyruvate [cytosol] | several | - | - | -
ARG_Ltex: L-arginine diffusion extracellular to periplasm | L-arginine [extracellular space] ⇌ L-arginine [periplasm] | several | - | - | -
r1667pp: Y+Lat2 Utilized Transport, periplasmatic | L-arginine [periplasm] + Ornithine [cytosol] ⇌ L-arginine [cytosol] + Ornithine [periplasm] | several | - | - | -
ORNabcpp: ornithine transport via ABC system, periplasmatic | ATP [cytosol] + H2O [cytosol] + Ornithine [periplasm] → ADP [cytosol] + H+ [cytosol] + Ornithine [cytosol] + phosphate [cytosol] | several | 3.6.3.21 | - | -
PTRCORNt7pp: putrescine/ornithine antiporter, periplasmatic | Ornithine [cytosol] + Putrescine [periplasm] ⇌ Ornithine [periplasm] + Putrescine [cytosol] | several | - | - | -
ORNtex: Ornithine diffusion extracellular to periplasm | Ornithine [extracellular space] ⇌ Ornithine [periplasm] | several | - | - | -
PTRCtex2pp: putrescine excretion (cytosol to extracellular), periplasmatic | Putrescine [cytosol] → Putrescine [periplasm] | several | - | - | -
PTRCabcpp: Putrescine-ABC transport, periplasmatic | ATP [cytosol] + H2O [cytosol] + Putrescine [periplasm] → ADP [cytosol] + H+ [cytosol] + phosphate [cytosol] + Putrescine [cytosol] | several | 3.6.3.31 | - | -
PTRCt2pp: putrescine transport in via proton symport, periplasmatic | H+ [periplasm] + Putrescine [periplasm] → H+ [cytosol] + Putrescine [cytosol] | several | - | - | -
PTRCtex: Putrescine diffusion extracellular to periplasm | Putrescine [extracellular space] ⇌ Putrescine [periplasm] | several | - | - | -
ASN_Ltex: L-asparagine diffusion extracellular to periplasm | L-asparagine [extracellular space] ⇌ L-asparagine [periplasm] | several | - | - | -
ASNt2rpp: L-asparagine reversible transport via proton symport, periplasmatic | L-asparagine [periplasm] + H+ [periplasm] ⇌ L-asparagine [cytosol] + H+ [cytosol] | several | - | - | -
ASO3tex: arsenite diffusion extracellular to periplasm | arsenite [extracellular space] ⇌ arsenite [periplasm] | several | - | - | -
ASO3tpp: arsenite transport via diffusion, periplasmatic | arsenite [periplasm] ⇌ arsenite [cytosol] | several | - | - | -
ASO4tex: arsenate diffusion extracellular to periplasm | arsenate [extracellular space] ⇌ arsenate [periplasm] | several | - | - | -
ASO4tpp: Arsenate transport via permease, periplasmatic | arsenate [periplasm] ⇌ arsenate [cytosol] | several | - | - | -
ASP_Ltex: L-aspartate diffusion extracellular to periplasm | L-aspartate [extracellular space] ⇌ L-aspartate [periplasm] | several | - | - | -
ASPabcpp: L-aspartate transport via ABC system, periplasmatic | L-aspartate [periplasm] + ATP [cytosol] + H2O [cytosol] → ADP [cytosol] + L-aspartate [cytosol] + H+ [cytosol] + phosphate [cytosol] | several | 3.6.3.21 | - | -
ASPt2_2ipp: Aspartate transport via proton symport (2 H) irreversible, periplasmatic | L-aspartate [periplasm] + 2 H+ [periplasm] → L-aspartate [cytosol] + 2 H+ [cytosol] | several | - | - | -
ASPt2_3pp: L-asparate transport via proton symport (3 H), periplasmatic | L-aspartate [periplasm] + 3 H+ [periplasm] → L-aspartate [cytosol] + 3 H+ [cytosol] | several | - | - | -
ATVACIDtepp: beta-glucuronidase reaction product export atorvastatin-acid, periplasmatic | atorvastatin-acid [cytosol] → atorvastatin-acid [periplasm] | several | - | - | -
ATVACIDtex: atorvastatin-acid diffusion extracellular to periplasm | atorvastatin-acid [extracellular space] ⇌ atorvastatin-acid [periplasm] | several | - | - | -
ATVACYLGLUCtex: atorvastatin-acyl-glucuronide / G2 diffusion extracellular to periplasm | atorvastatin-acyl-glucuronide / G2 [extracellular space] ⇌ atorvastatin-acyl-glucuronide / G2 [periplasm] | several | - | - | -
ATVACYLGLUCt2pp: Glucuronate transport in via proton symport atorvastatin-acyl-glucuronide / G2, periplasmatic | atorvastatin-acyl-glucuronide / G2 [periplasm] + H+ [periplasm] → atorvastatin-acyl-glucuronide / G2 [cytosol] + H+ [cytosol] | several | - | - | -
ATVETHGLUCtex: atorvastatin-ether-glucuronide -G1 diffusion extracellular to periplasm | atorvastatin-ether-glucuronide -G1 [extracellular space] ⇌ atorvastatin-ether-glucuronide -G1 [periplasm] | several | - | - | -
ATVETHGLUCt2pp: Glucuronate transport in via proton symport atorvastatin-ether-glucuronide -G1, periplasmatic | atorvastatin-ether-glucuronide -G1 [periplasm] + H+ [periplasm] → atorvastatin-ether-glucuronide -G1 [cytosol] + H+ [cytosol] | several | - | - | -
ATVLACGLUCtex: atorvastatin-lactone-ether-glucuronide / G3 diffusion extracellular to periplasm | atorvastatin-lactone-ether-glucuronide / G3 [extracellular space] ⇌ atorvastatin-lactone-ether-glucuronide / G3 [periplasm] | several | - | - | -
ATVLACGLUCt2pp: Glucuronate transport in via proton symport atorvastatin-lactone-ether-glucuronide / G3, periplasmatic | atorvastatin-lactone-ether-glucuronide / G3 [periplasm] + H+ [periplasm] → atorvastatin-lactone-ether-glucuronide / G3 [cytosol] + H+ [cytosol] | several | - | - | -
ATVLACtepp: beta-glucuronidase reaction product export atorvastatin-lactone, periplasmatic | atorvastatin-lactone [cytosol] → atorvastatin-lactone [periplasm] | several | - | - | -
ATVLACtex: atorvastatin-lactone diffusion extracellular to periplasm | atorvastatin-lactone [extracellular space] ⇌ atorvastatin-lactone [periplasm] | several | - | - | -
BHPM_GLCtex: Bis-(P-Hydroxy-Phenyl)-Pyridyl-2-Methane Glucuronide diffusion extracellular to periplasm | Bis-(P-Hydroxy-Phenyl)-Pyridyl-2-Methane Glucuronide [extracellular space] ⇌ Bis-(P-Hydroxy-Phenyl)-Pyridyl-2-Methane Glucuronide [periplasm] | several | - | - | -
BHPM_GLCt2pp: Glucuronate transport in via proton symport Bis-(P-Hydroxy-Phenyl)-Pyridyl-2-Methane Glucuronide, periplasmatic | Bis-(P-Hydroxy-Phenyl)-Pyridyl-2-Methane Glucuronide [periplasm] + H+ [periplasm] → Bis-(P-Hydroxy-Phenyl)-Pyridyl-2-Methane Glucuronide [cytosol] + H+ [cytosol] | several | - | - | -
BHPMtepp: beta-glucuronidase reaction product export (Bis-(P-Hydroxyphenyl)-Pyridyl-2-Methane, periplasmatic | (Bis-(P-Hydroxyphenyl)-Pyridyl-2-Methane [cytosol] → (Bis-(P-Hydroxyphenyl)-Pyridyl-2-Methane [periplasm] | several | - | - | -
BHPMtex: (Bis-(P-Hydroxyphenyl)-Pyridyl-2-Methane diffusion extracellular to periplasm | (Bis-(P-Hydroxyphenyl)-Pyridyl-2-Methane [extracellular space] ⇌ (Bis-(P-Hydroxyphenyl)-Pyridyl-2-Methane [periplasm] | several | - | - | -
BILR_355tepp: beta-glucuronidase reaction product export BILR 355, periplasmatic | BILR 355 [cytosol] → BILR 355 [periplasm] | several | - | - | -
BILR_355tex: BILR 355 diffusion extracellular to periplasm | BILR 355 [extracellular space] ⇌ BILR 355 [periplasm] | several | - | - | -
BILR_M10tex: BILR M10 diffusion extracellular to periplasm | BILR M10 [extracellular space] ⇌ BILR M10 [periplasm] | several | - | - | -
BILR_M10t2pp: Glucuronate transport in via proton symport BILR M10, periplasmatic | BILR M10 [periplasm] + H+ [periplasm] → BILR M10 [cytosol] + H+ [cytosol] | several | - | - | -
BILR_M12tex: BILR M12 diffusion extracellular to periplasm | BILR M12 [extracellular space] ⇌ BILR M12 [periplasm] | several | - | - | -
BILR_M12t2pp: Glucuronate transport in via proton symport BILR M12, periplasmatic | BILR M12 [periplasm] + H+ [periplasm] → BILR M12 [cytosol] + H+ [cytosol] | several | - | - | -
BILR_M14tepp: beta-glucuronidase reaction product export BILR M14, periplasmatic | BILR M14 [cytosol] → BILR M14 [periplasm] | several | - | - | -
BILR_M14tex: BILR M14 diffusion extracellular to periplasm | BILR M14 [extracellular space] ⇌ BILR M14 [periplasm] | several | - | - | -
BILR_M15tex: BILR M15 diffusion extracellular to periplasm | BILR M15 [extracellular space] ⇌ BILR M15 [periplasm] | several | - | - | -
BILR_M15t2pp: Glucuronate transport in via proton symport BILR M15, periplasmatic | BILR M15 [periplasm] + H+ [periplasm] → BILR M15 [cytosol] + H+ [cytosol] | several | - | - | -
BILR_M16tex: BILR M16 diffusion extracellular to periplasm | BILR M16 [extracellular space] ⇌ BILR M16 [periplasm] | several | - | - | -
BILR_M16t2pp: Glucuronate transport in via proton symport BILR M16, periplasmatic | BILR M16 [periplasm] + H+ [periplasm] → BILR M16 [cytosol] + H+ [cytosol] | several | - | - | -
BILR_M7tepp: beta-glucuronidase reaction product export BILR M7, periplasmatic | BILR M7 [cytosol] → BILR M7 [periplasm] | several | - | - | -
BILR_M7tex: BILR M7 diffusion extracellular to periplasm | BILR M7 [extracellular space] ⇌ BILR M7 [periplasm] | several | - | - | -
BSN_GLCtex: Bosentan Glucuronide diffusion extracellular to periplasm | Bosentan Glucuronide [extracellular space] ⇌ Bosentan Glucuronide [periplasm] | several | - | - | -
BSN_GLCt2pp: Glucuronate transport in via proton symport Bosentan Glucuronide, periplasmatic | Bosentan Glucuronide [periplasm] + H+ [periplasm] → Bosentan Glucuronide [cytosol] + H+ [cytosol] | several | - | - | -
BSNtepp: beta-glucuronidase reaction product export Bosentan, periplasmatic | Bosentan [cytosol] → Bosentan [periplasm] | several | - | - | -
BSNtex: Bosentan diffusion extracellular to periplasm | Bosentan [extracellular space] ⇌ Bosentan [periplasm] | several | - | - | -
BTNtex: Biotin diffusion extracellular to periplasm | Biotin [extracellular space] ⇌ Biotin [periplasm] | several | - | - | -
BTNT5rpp: Biotin uptake via permease (reversible), periplasmatic | Biotin [periplasm] ⇌ Biotin [cytosol] | several | - | - | -
BUTSO3tex: butanesulfonate diffusion extracellular to periplasm | butanesulfonate [extracellular space] ⇌ butanesulfonate [periplasm] | several | - | - | -
BUTSO3abcpp: butanesulfonate transport via ABC system, periplasmatic | ATP [cytosol] + butanesulfonate [periplasm] + H2O [cytosol] → ADP [cytosol] + butanesulfonate [cytosol] + H+ [cytosol] + phosphate [cytosol] | several | - | - | -
BUTtex: butyrate diffusion extracellular to periplasm | Butyrate [extracellular space] ⇌ Butyrate [periplasm] | several | - | - | -
BUTt2rpp: Butyrate Transport via Proton Symport, Reversible, periplasmatic | Butyrate [periplasm] + H+ [periplasm] ⇌ Butyrate [cytosol] + H+ [cytosol] | several | - | - | -
BZAMt2rpp: Benzamide transport via proton symport, periplasm | Benzamide [periplasm] + H+ [periplasm] ⇌ Benzamide [cytosol] + H+ [cytosol] | several | - | - | -
BZ_GLCtex: Benzoic Acid Glucuronide diffusion extracellular to periplasm | Benzoic Acid Glucuronide [extracellular space] ⇌ Benzoic Acid Glucuronide [periplasm] | several | - | - | -
BZ_GLCt2pp: Glucuronate transport in via proton symport Benzoic Acid Glucuronide, periplasmatic | Benzoic Acid Glucuronide [periplasm] + H+ [periplasm] → Benzoic Acid Glucuronide [cytosol] + H+ [cytosol] | several | - | - | -
BZtepp: beta-glucuronidase reaction product export Benzoate, periplasmatic | benzoate [cytosol] → benzoate [periplasm] | several | - | - | -
BZtex: benzoate diffusion extracellular to periplasm | benzoate [extracellular space] ⇌ benzoate [periplasm] | several | - | - | -
C02528tex: chenodeoxycholate diffusion extracellular to periplasm | chenodeoxycholate [extracellular space] ⇌ chenodeoxycholate [periplasm] | several | - | - | -
BIACt2pp: Bile acid transport, chenodeoxycholate, periplasmatic | chenodeoxycholate [periplasm] + H+ [periplasm] ⇌ chenodeoxycholate [cytosol] + H+ [cytosol] | several | - | - | -
CA2tex: calcium(2+) diffusion extracellular to periplasm | calcium(2+) [extracellular space] ⇌ calcium(2+) [periplasm] | several | 3.6.3.8 | - | -
CAt4ipp: Calcium transport via proton antiport, irreversible, periplasmatic | calcium(2+) [periplasm] + H+ [cytosol] → calcium(2+) [cytosol] + H+ [periplasm] | several | - | - | -
CARIBUPGLU_Stex: S-carboxy ibuprofen glucuronide diffusion extracellular to periplasm | S-carboxy ibuprofen glucuronide [extracellular space] ⇌ S-carboxy ibuprofen glucuronide [periplasm] | several | - | - | -
CARIBUPGLU_St2pp: Glucuronate transport in via proton symport (in),S-carboxy ibuprofen glucuronide, periplasmatic | S-carboxy ibuprofen glucuronide [periplasm] + H+ [periplasm] → S-carboxy ibuprofen glucuronide [cytosol] + H+ [cytosol] | several | - | - | -
CARIBUP_Stepp: beta-glucuronidase reaction product export,S-carboxy ibuprofen, periplasmatic | S-carboxy ibuprofen [cytosol] → S-carboxy ibuprofen [periplasm] | several | - | - | -
CARIBUP_Stex: S-carboxy ibuprofen diffusion extracellular to periplasm | S-carboxy ibuprofen [extracellular space] ⇌ S-carboxy ibuprofen [periplasm] | several | - | - | -
CBL1tex: Cob(I)alamin diffusion extracellular to periplasm | Cob(I)alamin [extracellular space] ⇌ Cob(I)alamin [periplasm] | several | - | - | -
CBL1abcpp: Cob(1)alamin transport via ABC system, periplasmatic | ATP [cytosol] + Cob(I)alamin [periplasm] + H2O [cytosol] → ADP [cytosol] + Cob(I)alamin [cytosol] + H+ [cytosol] + phosphate [cytosol] | several | 3.6.3.33 | - | -
CBl1tepp: Cobalamin secretion, periplasmatic | Cob(I)alamin [cytosol] → Cob(I)alamin [periplasm] | several | - | - | -
CBL2tex: Cob(II)alamin diffusion extracellular to periplasm | Cob(II)alamin [extracellular space] ⇌ Cob(II)alamin [periplasm] | several | - | - | -
CBL2abcpp: Cob(II)alamin transport via ABC system, periplasmatic | ATP [cytosol] + Cob(II)alamin [periplasm] + H2O [cytosol] → ADP [cytosol] + Cob(II)alamin [cytosol] + H+ [cytosol] + phosphate [cytosol] | several | - | - | -
CBZ_GLCtex: Carbamazepine Glucuronide diffusion extracellular to periplasm | Carbamazepine Glucuronide [extracellular space] ⇌ Carbamazepine Glucuronide [periplasm] | several | - | - | -
CBZ_GLCt2pp: Glucuronate transport in via proton symport Carbamazepine Glucuronide, periplasmatic | Carbamazepine Glucuronide [periplasm] + H+ [periplasm] → Carbamazepine Glucuronide [cytosol] + H+ [cytosol] | several | - | - | -
CBZtepp: beta-glucuronidase reaction product export Carbamazepine, periplasmatic | Carbamazepine [cytosol] → Carbamazepine [periplasm] | several | - | - | -
CBZtex: Carbamazepine diffusion extracellular to periplasm | Carbamazepine [extracellular space] ⇌ Carbamazepine [periplasm] | several | - | - | -
CD2abc1pp: cadmium transport out via ABC system, periplasmatic | ATP [cytosol] + Cadmium [cytosol] + H2O [cytosol] → ADP [cytosol] + Cadmium [periplasm] + H+ [cytosol] + phosphate [cytosol] | several | - | - | -
CD2tex: Cadmium diffusion extracellular to periplasm | Cadmium [extracellular space] ⇌ Cadmium [periplasm] | several | - | - | -
CD6168_GLCtex: CD6168 Glucuronide diffusion extracellular to periplasm | CD6168 Glucuronide [extracellular space] ⇌ CD6168 Glucuronide [periplasm] | several | - | - | -
CD6168_GLCt2pp: Glucuronate transport in via proton symport CD6168 Glucuronide, periplasmatic | CD6168 Glucuronide [periplasm] + H+ [periplasm] → CD6168 Glucuronide [cytosol] + H+ [cytosol] | several | - | - | -
CD6168tepp: beta-glucuronidase reaction product export CD6168, periplasmatic | CD6168 [cytosol] → CD6168 [periplasm] | several | - | - | -
CD6168tex: CD6168 diffusion extracellular to periplasm | CD6168 [extracellular space] ⇌ CD6168 [periplasm] | several | - | - | -
CELLBtex: cellobiose diffusion extracellular to periplasm | cellobiose [extracellular space] ⇌ cellobiose [periplasm] | several | - | - | -
CELBptspp: cellobiose transport via PEPPyr PTS, periplasmatic | cellobiose [periplasm] + Phosphoenolpyruvate [cytosol] → 6-Phospho-beta-D-glucosyl-(1,4)-D-glucose [cytosol] + Pyruvate [cytosol] | several | - | - | -
CGLYtex: L-cysteinylglycine diffusion extracellular to periplasm | L-cysteinylglycine [extracellular space] ⇌ L-cysteinylglycine [periplasm] | several | - | - | -
CGLYabcpp: L-cysteinylglycine transport via ABC system, periplasmatic | ATP [cytosol] + L-cysteinylglycine [periplasm] + H2O [cytosol] → ADP [cytosol] + L-cysteinylglycine [cytosol] + H+ [cytosol] + phosphate [cytosol] | several | - | - | -
CHLPHNCL_GLCtex: Chloramphenicol 3-Glucuronide diffusion extracellular to periplasm | Chloramphenicol 3-Glucuronide [extracellular space] ⇌ Chloramphenicol 3-Glucuronide [periplasm] | several | - | - | -
CHLPHNCL_GLCt2pp: Glucuronate transport in via proton symport Chloramphenicol 3-Glucuronide, periplasmatic | Chloramphenicol 3-Glucuronide [periplasm] + H+ [periplasm] → Chloramphenicol 3-Glucuronide [cytosol] + H+ [cytosol] | several | - | - | -
CHLPHNCLtepp: beta-glucuronidase reaction product export Chloramphenicol, periplasmatic | Chloramphenicol [cytosol] → Chloramphenicol [periplasm] | several | - | - | -
CHLPHNCLtex: Chloramphenicol diffusion extracellular to periplasm | Chloramphenicol [extracellular space] ⇌ Chloramphenicol [periplasm] | several | - | - | -
CHOLATEtex: Cholate diffusion extracellular to periplasm | Cholate [extracellular space] ⇌ Cholate [periplasm] | several | - | - | -
BIACt1pp: Bile acid transport, cholate, periplasmatic | Cholate [periplasm] + H+ [periplasm] ⇌ Cholate [cytosol] + H+ [cytosol] | several | - | - | -
CHOLtex: Choline diffusion extracellular to periplasm | Choline [extracellular space] ⇌ Choline [periplasm] | several | - | - | -
CHLt2rpp: choline transport via proton symport, reversible, periplasmatic | Choline [periplasm] + H+ [periplasm] ⇌ Choline [cytosol] + H+ [cytosol] | several | - | - | -
CITtex: Citrate diffusion extracellular to periplasm | Citrate [extracellular space] ⇌ Citrate [periplasm] | several | - | - | -
CITt7pp: Citrate transport via succinate antiport, periplasmatic | Citrate [periplasm] + Succinate [cytosol] ⇌ Citrate [cytosol] + Succinate [periplasm] | several | - | - | -
SUCCt2_2pp: succinate transport via proton symport (2 H), periplasmatic | 2 H+ [periplasm] + Succinate [periplasm] → 2 H+ [cytosol] + Succinate [cytosol] | several | - | - | -
SUCCtpp: Succinate transport via diffusion, periplasmatic | Succinate [cytosol] ⇌ Succinate [periplasm] | several | - | - | -
SUCCt2_3pp: Succintate transport via proton symport (3 H), periplasmatic | 3 H+ [periplasm] + Succinate [periplasm] → 3 H+ [cytosol] + Succinate [cytosol] | several | - | - | -
SUCCtex: Succinate diffusion extracellular to periplasm | Succinate [extracellular space] ⇌ Succinate [periplasm] | several | - | - | -
FEDCabcpp: iron (III) dicitrate transport via ABC system, periplasmatic | ATP [cytosol] + 2 Citrate [periplasm] + Fe3+ [periplasm] + H2O [cytosol] → ADP [cytosol] + 2 Citrate [cytosol] + Fe3+ [cytosol] + H+ [cytosol] + phosphate [cytosol] | several | - | - | -
CLCXB_C_GLCtex: Carboxycelecoxib Glucuronide diffusion extracellular to periplasm | Carboxycelecoxib Glucuronide [extracellular space] ⇌ Carboxycelecoxib Glucuronide [periplasm] | several | - | - | -
CLCXB_C_GLCt2pp: Glucuronate transport in via proton symport Carboxycelecoxib Glucuronide, periplasmatic | Carboxycelecoxib Glucuronide [periplasm] + H+ [periplasm] → Carboxycelecoxib Glucuronide [cytosol] + H+ [cytosol] | several | - | - | -
CLCXB_Ctepp: beta-glucuronidase reaction product export Carboxycelecoxib, periplasmatic | Carboxycelecoxib [cytosol] → Carboxycelecoxib [periplasm] | several | - | - | -
CLCXB_Ctex: Carboxycelecoxib diffusion extracellular to periplasm | Carboxycelecoxib [extracellular space] ⇌ Carboxycelecoxib [periplasm] | several | - | - | -
CLCXB_GLCtex: Celecoxib Glucuronide diffusion extracellular to periplasm | Celecoxib Glucuronide [extracellular space] ⇌ Celecoxib Glucuronide [periplasm] | several | - | - | -
CLCXB_GLCt2pp: Glucuronate transport in via proton symport Celecoxib Glucuronide, periplasmatic | Celecoxib Glucuronide [periplasm] + H+ [periplasm] → Celecoxib Glucuronide [cytosol] + H+ [cytosol] | several | - | - | -
CLCXBtepp: beta-glucuronidase reaction product export Celecoxib, periplasmatic | Celecoxib [cytosol] → Celecoxib [periplasm] | several | - | - | -
CLCXBtex: Celecoxib diffusion extracellular to periplasm | Celecoxib [extracellular space] ⇌ Celecoxib [periplasm] | several | - | - | -
CLOBI_Ctepp: beta-glucuronidase reaction product export Clopidogrel Carboxylic Acid, periplasmatic | Clopidogrel Carboxylic Acid [cytosol] → Clopidogrel Carboxylic Acid [periplasm] | several | - | - | -
CLOBI_Ctex: Clopidogrel Carboxylic Acid diffusion extracellular to periplasm | Clopidogrel Carboxylic Acid [extracellular space] ⇌ Clopidogrel Carboxylic Acid [periplasm] | several | - | - | -
CLOBI_GLCtex: Clopidogrel Acyl-Beta-D-Glucuronide diffusion extracellular to periplasm | Clopidogrel Acyl-Beta-D-Glucuronide [extracellular space] ⇌ Clopidogrel Acyl-Beta-D-Glucuronide [periplasm] | several | - | - | -
CLOBI_GLCt2pp: Glucuronate transport in via proton symport Clopidogrel Acyl-Beta-D-Glucuronide, periplasmatic | Clopidogrel Acyl-Beta-D-Glucuronide [periplasm] + H+ [periplasm] → Clopidogrel Acyl-Beta-D-Glucuronide [cytosol] + H+ [cytosol] | several | - | - | -
CLtex: Chloride diffusion extracellular to periplasm | Chloride [extracellular space] ⇌ Chloride [periplasm] | several | - | - | -
r2137pp: Major Facilitator(MFS) TCDB:2.A.1.14.6, periplasmatic | Chloride [periplasm] ⇌ Chloride [cytosol] | several | - | - | -
CO2tex: carbon dioxide diffusion extracellular to periplasm | CO2 [extracellular space] ⇌ CO2 [periplasm] | several | - | - | -
CO2tpp: CO2 Transporter via Diffusion, periplasmatic | CO2 [periplasm] ⇌ CO2 [cytosol] | several | - | - | -
COBALT2tex: Co2+ diffusion extracellular to periplasm | Co2+ [extracellular space] ⇌ Co2+ [periplasm] | several | - | - | -
COBALTt5pp: cobalt transport in/out via permease (no H+), periplasmatic | Co2+ [cytosol] ⇌ Co2+ [periplasm] | several | - | - | -
CRNtex: L-Carnitine diffusion extracellular to periplasm | L-Carnitine [extracellular space] ⇌ L-Carnitine [periplasm] | several | - | - | -
CRNt7pp: Carnitine/butyrobetaine antiporter, periplasmatic | L-Carnitine [periplasm] + gamma-butyrobetaine [cytosol] ⇌ L-Carnitine [cytosol] + gamma-butyrobetaine [periplasm] | several | - | - | -
GBBTNtex: gamma-butyrobetaine diffusion extracellular to periplasm | gamma-butyrobetaine [extracellular space] ⇌ gamma-butyrobetaine [periplasm] | several | - | - | -
CRVSM1tepp: beta-glucuronidase reaction product export cerivastatin-M1, periplasmatic | cerivastatin-M1 [cytosol] → cerivastatin-M1 [periplasm] | several | - | - | -
CRVSM1tex: cerivastatin-M1 diffusion extracellular to periplasm | cerivastatin-M1 [extracellular space] ⇌ cerivastatin-M1 [periplasm] | several | - | - | -
CRVSM23tepp: beta-glucuronidase reaction product export cerivastatin-M23, periplasmatic | cerivastatin-M23 [cytosol] → cerivastatin-M23 [periplasm] | several | - | - | -
CRVSM23tex: cerivastatin-M23 diffusion extracellular to periplasm | cerivastatin-M23 [extracellular space] ⇌ cerivastatin-M23 [periplasm] | several | - | - | -
CSNtex: cytosine diffusion extracellular to periplasm | cytosine [extracellular space] ⇌ cytosine [periplasm] | several | - | - | -
CSNt2pp: cytosine transport in via proton symport, periplasmatic | cytosine [periplasm] + H+ [periplasm] → cytosine [cytosol] + H+ [cytosol] | several | - | - | -
CTBTtex: crotonobetaine diffusion extracellular to periplasm | crotonobetaine [extracellular space] ⇌ crotonobetaine [periplasm] | several | - | - | -
CTBTtpp: Crotonobetaine transport, periplasmatic | crotonobetaine [cytosol] → crotonobetaine [periplasm] | several | - | - | -